Pathway: Biosynthesis of secondary metabolites - Shouchella hunanensis (part 2 of 3)
KEGG pathway shua01110
Organism: Shouchella hunanensis (Prokaryotes > Bacteria > Bacilli > Shouchella)
Genes are placed on KEGG's reference pathway by orthology. The organism may not use every step.

[Heme biosynthesis, plants and bacteria, glutamate => heme (module M00121, partly present)]
Step 10: Protoporphyrin <=> Heme. Protoporphyrin + Fe2+ <=> Heme + 2 H+ (R00310, EC 4.98.1.1). Catalysed by protoporphyrin/coproporphyrin ferrochelatase: hemH (PQ477_15245).

[Lysine biosynthesis, DAP aminotransferase pathway, aspartate => lysine (module M00527, partly present)]
Step 1: L-Aspartate <=> 4-Phospho-L-aspartate. Reaction R00480 (PQ477_16715, dapG), as in step 1 of module M00018.
Step 2: 4-Phospho-L-aspartate <=> L-Aspartate 4-semialdehyde. Reaction R02291 (asd), as in step 2 of module M00018.
Step 3: L-Aspartate 4-semialdehyde <=> (2S,4S)-4-Hydroxy-2,3,4,5-tetrahydrodipicolinate. L-Aspartate 4-semialdehyde + Pyruvate <=> (2S,4S)-4-Hydroxy-2,3,4,5-tetrahydrodipicolinate + H2O (R10147, EC 4.3.3.7). Catalysed by 4-hydroxy-tetrahydrodipicolinate synthase: PQ477_05935, dapA (PQ477_18680), dapA (PQ477_19875).
Step 4: (2S,4S)-4-Hydroxy-2,3,4,5-tetrahydrodipicolinate <=> 2,3,4,5-Tetrahydrodipicolinate. 2,3,4,5-Tetrahydrodipicolinate + NAD+ + H2O <=> (2S,4S)-4-Hydroxy-2,3,4,5-tetrahydrodipicolinate + NADH + H+ (R04198, EC 1.17.1.8). Catalysed by 4-hydroxy-tetrahydrodipicolinate reductase: dapB (PQ477_18915). Alternatively: 2,3,4,5-Tetrahydrodipicolinate + NADP+ + H2O <=> (2S,4S)-4-Hydroxy-2,3,4,5-tetrahydrodipicolinate + NADPH + H+ (R04199, EC 1.17.1.8). Catalysed by 4-hydroxy-tetrahydrodipicolinate reductase: dapB.
Step 5: 2,3,4,5-Tetrahydrodipicolinate <=> LL-2,6-Diaminoheptanedioate. Reaction R07613. No gene is listed for this step.
Step 6: LL-2,6-Diaminoheptanedioate <=> meso-2,6-Diaminoheptanedioate (R02735, EC 5.1.1.7). Catalysed by diaminopimelate epimerase: dapF (PQ477_02345).
Step 7: meso-2,6-Diaminoheptanedioate <=> L-Lysine. meso-2,6-Diaminoheptanedioate <=> L-Lysine + CO2 (R00451, EC 4.1.1.20). Catalysed by diaminopimelate decarboxylase: PQ477_05180, lysA (PQ477_17020).

[Ornithine-ammonia cycle (module M00978, partly present)]
Step 1: Ammonia <=> L-Glutamine. ATP + L-Glutamate + Ammonia <=> ADP + Orthophosphate + L-Glutamine (R00253, EC 6.3.1.2). Catalysed by glutamine synthetase: glnA (PQ477_06605), glnA (PQ477_19705).
Step 2: L-Glutamine <=> Carbamoyl phosphate. 2 ATP + L-Glutamine + HCO3- + H2O <=> 2 ADP + Orthophosphate + L-Glutamate + Carbamoyl phosphate (R00575, EC 6.3.5.5). Catalysed by carbamoyl-phosphate synthase large subunit: PQ477_00795, carB (PQ477_20470); carbamoyl-phosphate synthase small subunit: PQ477_00800, PQ477_20475.
Step 3: Carbamoyl phosphate <=> L-Citrulline. Carbamoyl phosphate + L-Ornithine <=> Orthophosphate + L-Citrulline (R01398, EC 2.1.3.3). Catalysed by ornithine carbamoyltransferase: argF (PQ477_00790).
Step 4: L-Citrulline <=> N-(L-Arginino)succinate. ATP + L-Citrulline + L-Aspartate <=> AMP + Diphosphate + N-(L-Arginino)succinate (R01954, EC 6.3.4.5). Catalysed by argininosuccinate synthase: PQ477_01705.
Step 5: N-(L-Arginino)succinate <=> L-Arginine. N-(L-Arginino)succinate <=> Fumarate + L-Arginine (R01086, EC 4.3.2.1). Catalysed by argininosuccinate lyase: argH (PQ477_01700).
Step 6: L-Arginine <=> CO2 + Ammonia. Reaction R13308. No gene is listed for this step.

[Glyoxylate cycle (module M00012, partly present)]
Step 1: Acetyl-CoA + Oxaloacetate <=> Citrate. Citrate + CoA <=> Acetyl-CoA + H2O + Oxaloacetate (R00351, EC 2.3.3.1, 2.3.3.5). Catalysed by citrate synthase: citZ (PQ477_01600), mmgD (PQ477_17040).
Step 2: Citrate <=> cis-Aconitate. Citrate <=> cis-Aconitate + H2O (R01325, EC 4.2.1.3). Catalysed by aconitate hydratase: acnA (PQ477_19615).
Step 3: cis-Aconitate <=> Isocitrate. Isocitrate <=> cis-Aconitate + H2O (R01900, EC 4.2.1.3). Catalysed by aconitate hydratase: acnA.
Step 4: Isocitrate <=> Glyoxylate. Reaction R00479. No gene is listed for this step.
Step 5: Acetyl-CoA + Glyoxylate => (S)-Malate. Reaction R00472 or R00473 then R10612. No gene is listed for this step.
Step 6: (S)-Malate <=> Oxaloacetate. (S)-Malate + NAD+ <=> Oxaloacetate + NADH + H+ (R00342, EC 1.1.1.37). Catalysed by malate dehydrogenase: mdh (PQ477_01590).

[Phenylalanine biosynthesis, chorismate => phenylpyruvate => phenylalanine (module M00024, partly present)]
Step 1: Chorismate <=> Prephenate (R01715, EC 5.4.99.5). Catalysed by chorismate mutase: aroH (PQ477_19015); chorismate mutase: PQ477_15270; 3-deoxy-7-phosphoheptulonate synthase / chorismate mutase: PQ477_01835.
Step 2: Prephenate <=> Phenylpyruvate. Prephenate <=> Phenylpyruvate + H2O + CO2 (R01373, EC 4.2.1.51). Catalysed by prephenate dehydratase: pheA (PQ477_15275).
Step 3: Phenylpyruvate <=> L-Phenylalanine. L-Phenylalanine + 2-Oxoglutarate <=> Phenylpyruvate + L-Glutamate (R00694, EC 2.6.1.9). Catalysed by histidinol-phosphate aminotransferase: hisC.

[Further reactions]
* trans,trans-Farnesyl diphosphate <=> Presqualene diphosphate. 2 trans,trans-Farnesyl diphosphate <=> Diphosphate + Presqualene diphosphate (R00702, EC 2.5.1.96). Catalysed by 4,4'-diapophytoene synthase: PQ477_11055.
* 3-Oxo-OPC8-CoA <=> OPC6-CoA. OPC6-CoA + Acetyl-CoA <=> CoA + 3-Oxo-OPC8-CoA (R07891, EC 2.3.1.16). Catalysed by acetyl-CoA acyltransferase: PQ477_02570.
* 3-Oxo-OPC6-CoA <=> OPC4-CoA. OPC4-CoA + Acetyl-CoA <=> CoA + 3-Oxo-OPC6-CoA (R07895, EC 2.3.1.16). Catalysed by acetyl-CoA acyltransferase: PQ477_02570.
* 3-Oxo-OPC4-CoA <=> (+)-7-Isojasmonic acid CoA. (+)-7-Isojasmonic acid CoA + Acetyl-CoA <=> CoA + 3-Oxo-OPC4-CoA (R07899, EC 2.3.1.16). Catalysed by acetyl-CoA acyltransferase: PQ477_02570.
* Acetyl-CoA <=> Acetoacetyl-CoA. 2 Acetyl-CoA <=> CoA + Acetoacetyl-CoA (R00238, EC 2.3.1.16, 2.3.1.9). Catalysed by acetyl-CoA C-acetyltransferase: PQ477_06395, PQ477_11110, PQ477_18380; acetyl-CoA acyltransferase: PQ477_02570.
* trans-Anhydromevalonate 5-phosphate <=> Isopentenyl phosphate. trans-Anhydromevalonate 5-phosphate <=> Isopentenyl phosphate + CO2 (R12895, EC 4.1.1.126). Catalysed by flavin prenyltransferase: PQ477_02660.
* (5S,6S)-6-Amino-5-hydroxycyclohexa-1,3-diene-1-carboxylate <=> (1R,6S)-6-Amino-5-oxocyclohex-2-ene-1-carboxylate (R09707, EC 5.3.3.17). Catalysed by trans-2,3-dihydro-3-hydroxyanthranilate isomerase: PQ477_13540.
* 1,4-Dihydroxy-2-naphthoyl-CoA <=> 1,4-Dihydroxy-2-naphthoate. 1,4-Dihydroxy-2-naphthoyl-CoA + H2O <=> 1,4-Dihydroxy-2-naphthoate + CoA (R07262, EC 3.1.2.28). Catalysed by 1,4-dihydroxy-2-naphthoyl-CoA hydrolase: PQ477_12890.
* 2-Phosphoglycolate <=> Glycolate. 2-Phosphoglycolate + H2O <=> Glycolate + Orthophosphate (R01334, EC 3.1.3.18). Catalysed by phosphoglycolate phosphatase: PQ477_09285.
* Glycolate + Oxygen <=> Glyoxylate + Hydrogen peroxide (R00475, EC 1.1.3.15). Catalysed by glycolate dehydrogenase FAD-linked subunit: PQ477_16845; glycolate dehydrogenase iron-sulfur subunit: PQ477_16850.
* Hydrogen peroxide <=> Oxygen. 2 Hydrogen peroxide <=> Oxygen + 2 H2O (R00009, EC 1.11.1.6). Catalysed by catalase: PQ477_02590, PQ477_05830, PQ477_06880, PQ477_14325.
* Glyoxylate + L-Glutamate <=> 2-Oxoglutarate + Glycine. Glycine + 2-Oxoglutarate <=> Glyoxylate + L-Glutamate (R00372, EC 2.6.1.-). Catalysed by 2-aminoadipate transaminase: PQ477_15070.
* Glycine <=> L-Serine. 5,10-Methylenetetrahydrofolate + Glycine + H2O <=> Tetrahydrofolate + L-Serine (R00945, EC 2.1.2.1). Catalysed by glycine hydroxymethyltransferase: PQ477_06255.
* Hydroxypyruvate <=> D-Glycerate. D-Glycerate + NAD+ <=> Hydroxypyruvate + NADH + H+ (R01388, EC 1.1.1.81). Catalysed by glyoxylate/hydroxypyruvate/2-ketogluconate reductase: PQ477_08075.
* Hydroxypyruvate <=> D-Glycerate. D-Glycerate + NADP+ <=> Hydroxypyruvate + NADPH + H+ (R01392, EC 1.1.1.79, 1.1.1.81). Catalysed by glyoxylate/hydroxypyruvate/2-ketogluconate reductase: PQ477_08075.
* Glycine <=> Ammonia. Glycine + Tetrahydrofolate + NAD+ <=> 5,10-Methylenetetrahydrofolate + Ammonia + CO2 + NADH + H+ (R01221, EC 1.4.1.27). Catalysed by glycine cleavage system P protein (glycine dehydrogenase) subunit 1: gcvPA (PQ477_00400); glycine cleavage system P protein (glycine dehydrogenase) subunit 2: gcvPB (PQ477_00395); dihydrolipoyl dehydrogenase: lpdA (PQ477_00035), lpdA (PQ477_00195), PQ477_12615; glycine cleavage system T protein (aminomethyltransferase): gcvT (PQ477_00405); glycine cleavage system H protein: gcvH (PQ477_02555).
* 1,4-Dihydroxy-2-naphthoate + all-trans-Polyprenyl diphosphate <=> Demethylmenaquinol. all-trans-Polyprenyl diphosphate + 1,4-Dihydroxy-2-naphthoate <=> Demethylmenaquinol + Diphosphate + CO2 (R10757, EC 2.5.1.74). Catalysed by 1,4-dihydroxy-2-naphthoate polyprenyltransferase: PQ477_14830.
* Demethylmenaquinol <=> Menaquinol. Demethylmenaquinol + S-Adenosyl-L-methionine <=> Menaquinol + S-Adenosyl-L-homocysteine (R09736, EC 2.1.1.163). Catalysed by demethylmenaquinone methyltransferase / 2-methoxy-6-polyprenyl-1,4-benzoquinol methylase: PQ477_19050.
* 4-Hydroxybenzoate + all-trans-Polyprenyl diphosphate <=> 4-Hydroxy-3-polyprenylbenzoate. all-trans-Polyprenyl diphosphate + 4-Hydroxybenzoate <=> 4-Hydroxy-3-polyprenylbenzoate + Diphosphate (R05000, EC 2.5.1.39). Catalysed by 4-hydroxybenzoate polyprenyltransferase: ubiA (PQ477_19045).
* 4-Hydroxy-3-polyprenylbenzoate <=> 2-Polyprenylphenol. 2-Polyprenylphenol + CO2 <=> 4-Hydroxy-3-polyprenylbenzoate (R04985, EC 4.1.1.98). Catalysed by 4-hydroxy-3-polyprenylbenzoate decarboxylase: PQ477_07205; flavin prenyltransferase: PQ477_02660.
* 2-Methoxy-6-all-trans-polyprenyl-1,4-benzoquinol <=> 5-Methoxy-2-methyl-3-(all-trans-polyprenyl)benzene-1,4-diol. S-Adenosyl-L-methionine + 2-Methoxy-6-all-trans-polyprenyl-1,4-benzoquinol <=> S-Adenosyl-L-homocysteine + 5-Methoxy-2-methyl-3-(all-trans-polyprenyl)benzene-1,4-diol (R09737, EC 2.1.1.201). Catalysed by demethylmenaquinone methyltransferase / 2-methoxy-6-polyprenyl-1,4-benzoquinol methylase: PQ477_19050.
* D-Fructose 6-phosphate <=> D-Mannose 6-phosphate. D-Mannose 6-phosphate <=> D-Fructose 6-phosphate (R00772, EC 5.3.1.8). Catalysed by mannose-6-phosphate isomerase: manA (PQ477_13095); mannose-1-phosphate guanylyltransferase / mannose-6-phosphate isomerase: PQ477_05380.
* D-Mannose 1-phosphate <=> GDP-mannose. GTP + D-Mannose 1-phosphate <=> Diphosphate + GDP-mannose (R00885, EC 2.7.7.13). Catalysed by mannose-1-phosphate guanylyltransferase / mannose-6-phosphate isomerase: PQ477_05380.
* L-Galactose <=> L-Galactono-1,4-lactone. L-Galactose + NAD+ <=> L-Galactono-1,4-lactone + NADH + H+ (R07675, EC 1.1.1.122). Catalysed by D-threo-aldose 1-dehydrogenase: PQ477_10730.
* Anthraniloyl-CoA <=> 2-Methylquinolin-4-ol. Anthraniloyl-CoA + 2 Malonyl-CoA <=> 2-Methylquinolin-4-ol + 3 CO2 + 3 CoA (R12049, EC 2.3.1.-). Catalysed by acyl carrier protein: acpP (PQ477_20315).
* Indoleglycerol phosphate <=> Indole. Indoleglycerol phosphate <=> Indole + D-Glyceraldehyde 3-phosphate (R02340, EC 4.2.1.20). Catalysed by tryptophan synthase alpha chain: trpA; tryptophan synthase beta chain: trpB.
* L-Methionine <=> S-Adenosyl-L-methionine. Orthophosphate + Diphosphate + S-Adenosyl-L-methionine <=> ATP + L-Methionine + H2O (R00177, EC 2.5.1.6). Catalysed by S-adenosylmethionine synthetase: metK (PQ477_02020).
* Dihydroisopentenyldehydrorhodopin <=> Isopentenyldehydrorhodopin. Dihydroisopentenyldehydrorhodopin + Acceptor <=> Isopentenyldehydrorhodopin + Reduced acceptor (R12708, EC 1.3.99.37). Catalysed by 1-hydroxy-2-isopentenylcarotenoid 3,4-desaturase: crtI (PQ477_16765).
* Dihydrobisanhydrobacterioruberin <=> Bisanhydrobacterioruberin. Dihydrobisanhydrobacterioruberin + Acceptor <=> Bisanhydrobacterioruberin + Reduced acceptor (R12709, EC 1.3.99.37). Catalysed by 1-hydroxy-2-isopentenylcarotenoid 3,4-desaturase: crtI.
* Fe-coproporphyrin III <=> Heme. Fe-coproporphyrin III + 2 Hydrogen peroxide <=> Heme + 2 CO2 + 4 H2O (R11522, EC 1.3.98.5). Catalysed by hydrogen peroxide-dependent heme synthase: PQ477_06500.
* Kanosamine 6-phosphate <=> Kanosamine. Kanosamine 6-phosphate + H2O <=> Kanosamine + Orthophosphate (R10547, EC 3.1.3.92). Catalysed by kanosamine-6-phosphate phosphatase: PQ477_10165.
* L-Arogenate <=> L-Phenylalanine. L-Arogenate <=> L-Phenylalanine + H2O + CO2 (R00691, EC 4.2.1.51). Catalysed by prephenate dehydratase: pheA.
* Cadaverine => N-Hydroxycadaverine. Cadaverine + FADH2 + Oxygen <=> N-Hydroxycadaverine + FAD + H2O (R13598, EC 1.14.13.-). Catalysed by putrescine/cadaverine/1,3-diaminopropane N-hydroxylase: PQ477_14320.
* Presqualene diphosphate <=> 4,4'-Diapophytoene. Presqualene diphosphate <=> 4,4'-Diapophytoene + Diphosphate (R09793, EC 2.5.1.96). Catalysed by 4,4'-diapophytoene synthase: PQ477_11055.
* trans,trans-Farnesyl diphosphate <=> di-trans,poly-cis-Undecaprenyl diphosphate. trans,trans-Farnesyl diphosphate + 8 Isopentenyl diphosphate <=> di-trans,poly-cis-Undecaprenyl diphosphate + 8 Diphosphate (R06447, EC 2.5.1.31). Catalysed by undecaprenyl diphosphate synthase: PQ477_19995.
* trans,trans-Farnesyl diphosphate <=> all-trans-Heptaprenyl diphosphate. trans,trans-Farnesyl diphosphate + 4 Isopentenyl diphosphate <=> all-trans-Heptaprenyl diphosphate + 4 Diphosphate (R09247, EC 2.5.1.30). Catalysed by heptaprenyl diphosphate synthase component 1: PQ477_19055; heptaprenyl diphosphate synthase component 2: hepT (PQ477_19040).
* Acyl-carrier protein + Malonyl-CoA <=> Malonyl-[acyl-carrier protein]. Malonyl-CoA + Acyl-carrier protein <=> CoA + Malonyl-[acyl-carrier protein] (R01626, EC 2.3.1.39). Catalysed by [acyl-carrier-protein] S-malonyltransferase: fabD (PQ477_10905), fabD (PQ477_20325).
* Acetyl-CoA <=> Malonyl-CoA. ATP + Acetyl-CoA + HCO3- <=> ADP + Orthophosphate + Malonyl-CoA (R00742, EC 6.4.1.2). Catalysed by acetyl-CoA carboxylase, biotin carboxylase subunit: accC (PQ477_00275), PQ477_15090; acetyl-CoA carboxylase carboxyl transferase subunit alpha: PQ477_01620; acetyl-CoA carboxylase carboxyl transferase subunit beta: accD (PQ477_01625); acetyl-CoA carboxylase biotin carboxyl carrier protein: accB (PQ477_00280), PQ477_15095.
* Acetaldehyde <=> Acetate. Acetaldehyde + NAD+ + H2O <=> Acetate + NADH + H+ (R00710, EC 1.2.1.3). Catalysed by aldehyde dehydrogenase (NAD+): PQ477_07070, PQ477_14315.
* Acetate <=> Acetyl-CoA. ATP + Acetate + CoA <=> AMP + Diphosphate + Acetyl-CoA (R00235, EC 6.2.1.1). Catalysed by acetyl-CoA synthetase: acsA (PQ477_01810), PQ477_13090.
* Propanoyl-CoA + Acetyl-CoA <=> 2-Methylacetoacetyl-CoA. Propanoyl-CoA + Acetyl-CoA <=> CoA + 2-Methylacetoacetyl-CoA (R00927, EC 2.3.1.16). Catalysed by acetyl-CoA acyltransferase: PQ477_02570.
* cis-beta-D-Glucosyl-2-hydroxycinnamate <=> cis-2-Hydroxycinnamate. cis-beta-D-Glucosyl-2-hydroxycinnamate + H2O <=> cis-2-Hydroxycinnamate + D-Glucose (R04998, EC 3.2.1.21). Catalysed by beta-glucosidase: bglX (PQ477_04985), PQ477_11360.
* Acetaldehyde <=> Acetate. Acetaldehyde + NADP+ + H2O <=> Acetate + NADPH + H+ (R00711, EC 1.2.1.-). Catalysed by aldehyde dehydrogenase: PQ477_13850.
* Malonyl-CoA <=> Dodecanoyl-[acyl-carrier protein]. Malonyl-CoA + Acetyl-CoA <=> Dodecanoyl-[acyl-carrier protein] (R11671). Catalysed by 3-oxoacyl-[acyl-carrier protein] reductase: PQ477_01690, PQ477_09925, PQ477_11975, PQ477_13825, PQ477_18395, PQ477_19840, fabG (PQ477_20320); enoyl-[acyl-carrier protein] reductase I: fabI (PQ477_00590); [acyl-carrier-protein] S-malonyltransferase: fabD.
* L-Phenylalanine <=> Phenylpyruvate. L-Phenylalanine + H2O + NAD+ <=> Phenylpyruvate + Ammonia + NADH + H+ (R00688, EC 1.4.1.20). Catalysed by phenylalanine dehydrogenase: PQ477_12595.
* Oxaloacetate <=> Phosphoenolpyruvate. ATP + Oxaloacetate <=> ADP + Phosphoenolpyruvate + CO2 (R00341, EC 4.1.1.49). Catalysed by phosphoenolpyruvate carboxykinase (ATP): pckA (PQ477_02025).
* Glycerone phosphate <=> sn-Glycerol 1-phosphate. sn-Glycerol 1-phosphate + NAD+ <=> Glycerone phosphate + NADH + H+ (R05679, EC 1.1.1.261). Catalysed by glycerol-1-phosphate dehydrogenase [NAD(P)+]: PQ477_17190.
* sn-Glycerol 1-phosphate <=> Heptaprenylglyceryl phosphate. sn-Glycerol 1-phosphate + all-trans-Heptaprenyl diphosphate <=> Heptaprenylglyceryl phosphate + Diphosphate (R12699, EC 2.5.1.-). Catalysed by heptaprenylglyceryl phosphate synthase: PQ477_13670.
* Heptaprenylglycerol <=> Diacetylheptaprenylglycerol. Heptaprenylglycerol + 2 Acetyl-CoA <=> Diacetylheptaprenylglycerol + 2 CoA (R12701, EC 2.3.1.-). Catalysed by heptaprenylglycerol acetyltransferase: PQ477_02795.
* Glycerone phosphate <=> sn-Glycerol 1-phosphate. sn-Glycerol 1-phosphate + NADP+ <=> Glycerone phosphate + NADPH + H+ (R05680, EC 1.1.1.261). Catalysed by glycerol-1-phosphate dehydrogenase [NAD(P)+]: PQ477_17190.
* Pyruvate <=> Phosphoenolpyruvate. ATP + Pyruvate <=> ADP + Phosphoenolpyruvate (R00200, EC 2.7.1.40). Catalysed by pyruvate kinase: pyk (PQ477_01610).
* Pyruvate <=> Acetyl-CoA. Pyruvate + CoA + NAD+ <=> Acetyl-CoA + CO2 + NADH + H+ (R00209, EC 1.2.1.104). Catalysed by pyruvate dehydrogenase E1 component subunit alpha: pdhA (PQ477_00050), pdhA (PQ477_12600); pyruvate dehydrogenase E1 component subunit beta: PQ477_00045, PQ477_12605; dihydrolipoyl dehydrogenase: lpdA, PQ477_12615; pyruvate dehydrogenase E2 component (dihydrolipoyllysine-residue acetyltransferase): PQ477_00040, PQ477_12610.
* 4-Coumarate <=> 4-Hydroxystyrene. 4-Coumarate <=> 4-Hydroxystyrene + CO2 (R02952, EC 4.1.1.102). Catalysed by flavin prenyltransferase: PQ477_02660.
* Sinapyl alcohol <=> Syringyl lignin (R03919, EC 1.11.1.21). Catalysed by catalase-peroxidase: katG (PQ477_17415).
* L-Tyrosine <=> 3-(4-Hydroxyphenyl)pyruvate. L-Tyrosine + 2-Oxoglutarate <=> 3-(4-Hydroxyphenyl)pyruvate + L-Glutamate (R00734, EC 2.6.1.9). Catalysed by histidinol-phosphate aminotransferase: hisC.
* L-Tyrosine <=> 3-(4-Hydroxyphenyl)pyruvate. L-Tyrosine + H2O + NAD+ <=> 3-(4-Hydroxyphenyl)pyruvate + Ammonia + NADH + H+ (R09830, EC 1.4.1.20). Catalysed by phenylalanine dehydrogenase: PQ477_12595.
* Coniferyl alcohol <=> Guaiacyl lignin (R02596, EC 1.11.1.21). Catalysed by catalase-peroxidase: katG.
* 4-Coumaryl alcohol <=> p-Hydroxyphenyl lignin (R04007, EC 1.11.1.21). Catalysed by catalase-peroxidase: katG.
* Dimethylallyl diphosphate <=> tRNA containing 6-isopentenyladenosine. Dimethylallyl diphosphate + tRNA adenine <=> Diphosphate + tRNA containing 6-isopentenyladenosine (R01122, EC 2.5.1.75). Catalysed by tRNA dimethylallyltransferase: miaA (PQ477_19730).
* Dimethylallyl diphosphate <=> 1-Hydroxy-2-methyl-2-butenyl 4-diphosphate. Dimethylallyl diphosphate + 2 Oxidized ferredoxin + H2O <=> 1-Hydroxy-2-methyl-2-butenyl 4-diphosphate + 2 Reduced ferredoxin + 2 H+ (R08210, EC 1.17.7.4). Catalysed by 4-hydroxy-3-methylbut-2-en-1-yl diphosphate reductase: PQ477_16325.
* 3-[(1-Carboxyvinyl)oxy]benzoate <=> 6-Amino-6-deoxyfutalosine. S-Adenosyl-L-methionine + 3-[(1-Carboxyvinyl)oxy]benzoate + H2O <=> 6-Amino-6-deoxyfutalosine + L-Methionine + HCO3- (R10667, EC 2.5.1.120). Catalysed by aminodeoxyfutalosine synthase: mqnE (PQ477_02340).
* Dehypoxanthine futalosine <=> Cyclic dehypoxanthine futalosine. Dehypoxanthine futalosine + S-Adenosyl-L-methionine <=> Cyclic dehypoxanthine futalosine + 5'-Deoxyadenosine + L-Methionine (R08588, EC 1.21.98.1). Catalysed by cyclic dehypoxanthinyl futalosine synthase: mqnC (PQ477_01515).
* Cyclic dehypoxanthine futalosine <=> 1,4-Dihydroxy-6-naphthoate. Cyclic dehypoxanthine futalosine <=> 1,4-Dihydroxy-6-naphthoate + Glycerone (R08589, EC 4.1.99.29). Catalysed by 5,8-dihydroxy-2-naphthoate synthase: PQ477_13390.
* Menaquinone <=> Menaquinol. Menaquinone + H+ + NADH <=> Menaquinol + NAD+ (R02964, EC 1.6.5.2). Catalysed by NAD(P)H dehydrogenase (quinone): PQ477_09305.
* Futalosine <=> Dehypoxanthine futalosine. Futalosine + H2O <=> Dehypoxanthine futalosine + Hypoxanthine (R08587, EC 3.2.2.26). Catalysed by futalosine hydrolase: PQ477_13385.
* Phylloquinol <=> Phylloquinone. Phylloquinone + NADH + H+ <=> Phylloquinol + NAD+ (R03816, EC 1.6.5.2). Catalysed by NAD(P)H dehydrogenase (quinone): PQ477_09305.
* L-Valine <=> 3-Methyl-2-oxobutanoic acid. L-Valine + H2O + NAD+ <=> 3-Methyl-2-oxobutanoic acid + Ammonia + NADH + H+ (R01434, EC 1.4.1.9). Catalysed by leucine dehydrogenase: PQ477_00200.
* L-Isoleucine <=> (S)-3-Methyl-2-oxopentanoic acid. L-Isoleucine + NAD+ + H2O <=> (S)-3-Methyl-2-oxopentanoic acid + Ammonia + NADH + H+ (R02196, EC 1.4.1.9). Catalysed by leucine dehydrogenase: PQ477_00200.
* 2-Oxoglutarate <=> Succinyl-CoA. 2-Oxoglutarate + CoA + NAD+ <=> Succinyl-CoA + CO2 + NADH + H+ (R08549, EC 1.2.1.105). Catalysed by 2-oxoglutarate dehydrogenase E1 component: PQ477_19410; dihydrolipoyl dehydrogenase: lpdA, PQ477_12615; 2-oxoglutarate dehydrogenase E2 component (dihydrolipoamide succinyltransferase): odhB (PQ477_19405).
* L-Glutamate <=> 2-Oxoglutarate. 2 L-Glutamate + NADP+ <=> L-Glutamine + 2-Oxoglutarate + NADPH + H+ (R00114, EC 1.4.1.13). Catalysed by glutamate synthase (NADPH) large chain: gltB (PQ477_18710); glutamate synthase (NADPH) small chain: PQ477_18705.
* L-Glutamate <=> L-Glutamyl 5-phosphate. ATP + L-Glutamate <=> ADP + L-Glutamyl 5-phosphate (R00239, EC 2.7.2.11). Catalysed by glutamate 5-kinase: proB (PQ477_14975).
* L-Glutamate <=> N-Acetyl-L-glutamate. Acetyl-CoA + L-Glutamate <=> CoA + N-Acetyl-L-glutamate (R00259, EC 2.3.1.1). Catalysed by glutamate N-acetyltransferase / amino-acid N-acetyltransferase: argJ (PQ477_00815).
* N-Acetyl-L-glutamate <=> N-Acetyl-L-glutamate 5-phosphate. ATP + N-Acetyl-L-glutamate <=> ADP + N-Acetyl-L-glutamate 5-phosphate (R02649, EC 2.7.2.8). Catalysed by acetylglutamate kinase: argB (PQ477_00810).
* L-Glutamate + L-Aspartate 4-semialdehyde <=> 2-Oxoglutarate + L-2,4-Diaminobutanoate (R06977, EC 2.6.1.76). Catalysed by diaminobutyrate-2-oxoglutarate transaminase: ectB (PQ477_09895).
* Uroporphyrinogen I <=> Coproporphyrinogen I. Uroporphyrinogen I <=> Coproporphyrinogen I + 4 CO2 (R04972, EC 4.1.1.37). Catalysed by uroporphyrinogen decarboxylase: hemE.
* Coproporphyrinogen III <=> Coproporphyrin III. Coproporphyrinogen III + 3 Oxygen <=> Coproporphyrin III + 3 Hydrogen peroxide (R04178, EC 1.3.3.15). Catalysed by protoporphyrinogen/coproporphyrinogen III oxidase: hemY.
* Heme <=> Heme O. Heme + H2O + trans,trans-Farnesyl diphosphate <=> Heme O + Diphosphate (R07411, EC 2.5.1.141). Catalysed by heme o synthase: cyoE (PQ477_02135).
* Heme O <=> Heme A. Heme O + H2O + 2 Acceptor <=> Heme A + 2 Reduced acceptor (R07412, EC 1.17.99.9). Catalysed by heme a synthase: PQ477_11050, PQ477_20765.
* Heme <=> 5-Oxo-delta-bilirubin. Heme + 5 Reduced acceptor + 4 Oxygen <=> 5-Oxo-delta-bilirubin + Fe2+ + Formaldehyde + 5 Acceptor + 4 H2O (R10468, EC 1.14.99.48). Catalysed by heme oxygenase (staphylobilin-producing): PQ477_04645, PQ477_14950.
* 3-Phospho-D-glycerate <=> 3-Phospho-D-glyceroyl phosphate. ATP + 3-Phospho-D-glycerate <=> ADP + 3-Phospho-D-glyceroyl phosphate (R01512, EC 2.7.2.3). Catalysed by phosphoglycerate kinase: PQ477_02685.
* 3-Phospho-D-glycerate <=> 3-Phosphonooxypyruvate. 3-Phospho-D-glycerate + NAD+ <=> 3-Phosphonooxypyruvate + NADH + H+ (R01513, EC 1.1.1.95). Catalysed by D-3-phosphoglycerate dehydrogenase / 2-oxoglutarate reductase: PQ477_06660, PQ477_13830, serA (PQ477_19245).
* L-Serine <=> Pyruvate. L-Serine <=> Pyruvate + Ammonia (R00220, EC 4.3.1.17, 4.3.1.19). Catalysed by L-serine dehydratase: sdaAA (PQ477_20345), sdaAB (PQ477_20350); threonine dehydratase: ilvA (PQ477_18780).
* L-Serine <=> O-Phospho-L-serine. O-Phospho-L-serine + H2O <=> L-Serine + Orthophosphate (R00582, EC 3.1.3.3). Catalysed by phosphoserine phosphatase: PQ477_17285.
* O-Phospho-L-serine <=> 3-Phosphonooxypyruvate. O-Phospho-L-serine + 2-Oxoglutarate <=> 3-Phosphonooxypyruvate + L-Glutamate (R04173, EC 2.6.1.52). Catalysed by phosphoserine aminotransferase: serC (PQ477_15205).
* L-Cystathionine <=> L-Cysteine. L-Cystathionine + H2O <=> L-Cysteine + Ammonia + 2-Oxobutanoate (R01001, EC 4.4.1.1). Catalysed by cystathionine gamma-lyase / homocysteine desulfhydrase: PQ477_17365.
* L-Cystathionine <=> L-Homocysteine. L-Cystathionine + H2O <=> L-Homocysteine + Ammonia + Pyruvate (R01286, EC 4.4.1.13). Catalysed by cysteine-S-conjugate beta-lyase: PQ477_02070.
* L-Homocysteine <=> L-Methionine. 5-Methyltetrahydrofolate + L-Homocysteine <=> Tetrahydrofolate + L-Methionine (R00946, EC 2.1.1.13). Catalysed by 5-methyltetrahydrofolate--homocysteine methyltransferase: metH (PQ477_19135); methionine synthase / methylenetetrahydrofolate reductase (NADH): PQ477_19140.
* 2-(2'-Methylthio)ethylmalic acid <=> 3-(2'-Methylthio)ethylmalic acid (R08620, EC 4.2.1.170). Catalysed by 3-isopropylmalate/(R)-2-methylmalate dehydratase large subunit: leuC.
* 2-Oxo-5-methylthiopentanoic acid <=> Homomethionine. 2-Oxo-5-methylthiopentanoic acid + L-Amino acid <=> Homomethionine + 2-Oxo acid (R08622, EC 2.6.1.-). Catalysed by branched-chain amino acid aminotransferase: PQ477_17280.
* L-Homocysteine <=> L-Methionine. 5-Methyltetrahydropteroyltri-L-glutamate + L-Homocysteine <=> Tetrahydropteroyltri-L-glutamate + L-Methionine (R04405, EC 2.1.1.14). Catalysed by 5-methyltetrahydropteroyltriglutamate--homocysteine methyltransferase: metE (PQ477_14860).
* L-Homocysteine <=> L-Methionine. S-Methyl-L-methionine + L-Homocysteine <=> 2 L-Methionine (R11063, EC 2.1.1.10). Catalysed by homocysteine S-methyltransferase: mmuM (PQ477_07390).
* D-Glycerate <=> 2-Phospho-D-glycerate. D-Glycerate + ATP <=> 2-Phospho-D-glycerate + ADP (R08572, EC 2.7.1.165). Catalysed by glycerate 2-kinase: PQ477_05330.
* 2-Phospho-D-glycerate <=> Phosphoenolpyruvate. 2-Phospho-D-glycerate <=> Phosphoenolpyruvate + H2O (R00658, EC 4.2.1.11). Catalysed by enolase 1/2/3: eno (PQ477_02670).
* 2-Phospho-D-glycerate <=> 3-Phospho-D-glycerate (R01518, EC 5.4.2.11, 5.4.2.12). Catalysed by 2,3-bisphosphoglycerate-dependent phosphoglycerate mutase: PQ477_02610, PQ477_06635, PQ477_14165; 2,3-bisphosphoglycerate-independent phosphoglycerate mutase: gpmI (PQ477_02675).
* Ammonia <=> L-Glutamine. L-Glutamine + H2O <=> L-Glutamate + Ammonia (R00256, EC 3.5.1.2, 6.3.5.5). Catalysed by glutaminase: glsA (PQ477_09560); carbamoyl-phosphate synthase large subunit: PQ477_00795, carB; carbamoyl-phosphate synthase small subunit: PQ477_00800, PQ477_20475; phosphoribosylformylglycinamidine synthase subunit PurQ / glutaminase: purQ (PQ477_13480).
* L-Proline <=> (S)-1-Pyrroline-5-carboxylate. L-Proline + NAD+ <=> (S)-1-Pyrroline-5-carboxylate + NADH + H+ (R01248, EC 1.5.1.2). Catalysed by pyrroline-5-carboxylate reductase: proC (PQ477_14175).
* L-Proline <=> (S)-1-Pyrroline-5-carboxylate. L-Proline + NADP+ <=> (S)-1-Pyrroline-5-carboxylate + NADPH + H+ (R01251, EC 1.5.1.2). Catalysed by pyrroline-5-carboxylate reductase: proC.
* L-Proline <=> (S)-1-Pyrroline-5-carboxylate. L-Proline + Quinone <=> (S)-1-Pyrroline-5-carboxylate + Hydroquinone (R01253, EC 1.5.5.2). Catalysed by proline dehydrogenase: PQ477_13290.
* ATP + Glycerol <=> ADP + sn-Glycerol 3-phosphate (R00847, EC 2.7.1.30). Catalysed by glycerol kinase: glpK (PQ477_07085).
